Folate biosynthesis in Glaciecola nitratireducens (strain JCM 12485 / KCTC 12276 / FR1064)
Subsystem of Path2Models BMID000000141730, a genome-scale metabolic model of Glaciecola nitratireducens (strain JCM 12485 / KCTC 12276 / FR1064). It holds 27 reactions and 32 genes.
The model assigns no subsystems; reactions are grouped by the KEGG pathway of their KEGG reaction, so a group may be only a fragment of its pathway. Arrows are two-way because the pipeline did not curate directions.

- H(+) + NADH(2-) + folate <-> dihydrofolate(2-) + NAD(+) in the intracellular. dihydrofolate:NAD+ oxidoreductase (EC 1.5.1.3), encoded by GNIT_2924.
- H(+) + NADH(2-) + dihydrofolate(2-) <-> (6S)-5,6,7,8-tetrahydrofolate + NAD(+) in the intracellular. 5,6,7,8-tetrahydrofolate:NAD+ oxidoreductase (EC 1.5.1.3), encoded by GNIT_2924 or GNIT_3073.
- 2 H(+) + 2 NADH(2-) + folate <-> (6S)-5,6,7,8-tetrahydrofolate + 2 NAD(+) in the intracellular. 5,6,7,8-tetrahydrofolate:NAD+ oxidoreductase (EC 1.5.1.3), encoded by GNIT_2924.
- H(+) + dihydrofolate(2-) + NADPH <-> NADP(+) + (6S)-5,6,7,8-tetrahydrofolate in the intracellular. 5,6,7,8-tetrahydrofolate:NADP+ oxidoreductase (EC 1.5.1.3), encoded by GNIT_2924 or GNIT_3073 or MetaCyc_GJU2_2924_MONOMER.
- H(+) + NADPH + folate <-> dihydrofolate(2-) + NADP(+) in the intracellular. dihydrofolate:NADP+ oxidoreductase (EC 1.5.1.3), encoded by GNIT_2924.
- H(+) + dihydrofolate(2-) + ADP + phosphate <-> ATP + L-glutamate + 7,8-dihydropteroate in the intracellular. 7,8-dihydropteroate:L-glutamate ligase (ADP-forming) (EC 6.3.2.12, 6.3.2.17), encoded by GNIT_1445 or MetaCyc_GJU2_1445_MONOMER.
- 2-Amino-4-hydroxy-6-hydroxymethyl-7,8-dihydropteridine diphosphate + 4-aminobenzoate <-> diphosphate(3-) + 7,8-dihydropteroate in the intracellular. 2-amino-4-hydroxy-6-hydroxymethyl-7,8-dihydropteridine-diphosphate:4-aminobenzoate 2-amino-4-hydroxydihydropteridine-6-methenyltransferase (EC 2.5.1.15), encoded by GNIT_2070 or MetaCyc_GJU2_2070_MONOMER.
- H2O + 7,8-dihydropteroate <-> 4-aminobenzoate + 2-amino-6-(hydroxymethyl)-7,8-dihydropteridin-4-ol in the intracellular. 2-amino-4-hydroxy-6-hydroxymethyl-7,8-dihydropteridine:4-aminobenzoate 2-amino-4-hydroxydihydropteridine-6-methenyltransferase (EC 2.5.1.15), encoded by GNIT_2070.
- H(+) + 2-Amino-4-hydroxy-6-hydroxymethyl-7,8-dihydropteridine diphosphate + AMP <-> ATP + 2-amino-6-(hydroxymethyl)-7,8-dihydropteridin-4-ol in the intracellular. ATP:2-amino-4-hydroxy-6-hydroxymethyl-7,8-dihydropteridine 6'-pyrophosphotransferase (EC 2.7.6.3), encoded by GNIT_0520 or GNIT_2818 or MetaCyc_GJU2_520_MONOMER or MetaCyc_GJU2_2818_MONOMER.
- 7,8-dihydroneopterin <-> glycolaldehyde + 2-amino-6-(hydroxymethyl)-7,8-dihydropteridin-4-ol in the intracellular. 2-amino-4-hydroxy-6-(D-erythro-1,2,3-trihydroxypropyl)-7,8-dihydropteridine glycolaldehyde-lyase (EC 4.1.2.25), encoded by GNIT_2819 or MetaCyc_GJU2_2819_MONOMER.
- H(+) + pyruvate + 4-aminobenzoate <-> 4-amino-4-deoxychorismate(1-) in the intracellular. 4-amino-4-deoxychorismate pyruvate-lyase (EC 4.1.3.38), encoded by GNIT_1734 or MetaCyc_GJU2_1734_MONOMER.
- chorismate(2-) + L-glutamine zwitterion <-> 4-amino-4-deoxychorismate(1-) + L-glutamate in the intracellular. chorismate:L-glutamine aminotransferase (EC 2.6.1.85), encoded by GNIT_1953 or MetaCyc_GJU2_1953_MONOMER.
- Tetrahydrofolyl-[Glu](n) + ATP + L-glutamate <-> Tetrahydrofolyl-[Glu](n) + ADP + phosphate in the intracellular. Tetrahydrofolyl-[Glu](n):L-glutamate gamma-ligase (ADP-forming) (EC 6.3.2.17), encoded by GNIT_1445.
- ATP + (6S)-5,6,7,8-tetrahydrofolate + L-glutamate <-> a tetrahydrofolate-glutamate + ADP + phosphate in the intracellular. Tetrahydrofolate:L-glutamate gamma-ligase (ADP-forming) (EC 6.3.2.17), encoded by GNIT_1445.
- H2O + GTP <-> diphosphate(3-) + cyclic pyranopterin monophosphate hydrate in the intracellular. GTP 8,9-lyase (cyclic pyranopterin monophosphate-forming) (EC 4.1.99.18), encoded by GNIT_0264 or GNIT_0381 or GNIT_3326.
- cyclic pyranopterin monophosphate hydrate + 2 a sulfur acceptor <-> Molybdopterin in the intracellular. R09395, encoded by GNIT_0265 or GNIT_1928.
- H2O + 7,8-dihydroneopterin 3'-triphosphate(4-) <-> H(+) + diphosphate(3-) + 7,8-dihydroneopterin 3'-phosphate(2-) in the intracellular. R04638 (EC 3.6.1.-, 3.6.1.n4), no gene assigned.
- phosphate + 7,8-dihydroneopterin <-> 7,8-dihydroneopterin 3'-phosphate(2-) + H2O in the intracellular. R04621 (EC 3.6.1.-), no gene assigned.
- 2 H(+) + 2 NADPH + folate <-> 2 NADP(+) + (6S)-5,6,7,8-tetrahydrofolate in the intracellular. 5,6,7,8-tetrahydrofolate:NADP+ oxidoreductase (EC 1.5.1.3), encoded by GNIT_2924.
- 3 H(+) + 7-cyano-7-deazaguanine + 2 NADPH <-> 7-ammoniomethyl-7-deazaguanine + 2 NADP(+) in the intracellular. 7-aminomethyl-7-carbaguanine:NADP+ oxidoreductase (EC 1.7.1.13), encoded by GNIT_2474 or MetaCyc_GJU2_2474_MONOMER.
- H(+) + H2O + 7,8-dihydroneopterin 3'-triphosphate(4-) <-> 2,5-Diamino-6-(5'-triphosphoryl-3',4'-trihydroxy-2'-oxopentyl)- amino-4-oxopyrimidine in the intracellular. 2-Amino-4-hydroxy-6-(erythro-1,2,3-trihydroxypropyl) dihydropteridine triphosphate hydrolase (EC 3.5.4.16), encoded by GNIT_3072.
- H(+) + triaminopyrimidine triphosphate <-> 2,5-Diamino-6-(5'-triphosphoryl-3',4'-trihydroxy-2'-oxopentyl)- amino-4-oxopyrimidine in the intracellular. 2,5-Diaminopyrimidine nucleoside triphosphate mutase (EC 3.5.4.16), encoded by GNIT_3072.
- H(+) + H2O + GTP <-> Formamidopyrimidine nucleoside triphosphate in the intracellular. GTP 8,9-hydrolase (EC 3.5.4.16), encoded by GNIT_3072.
- H2O + Formamidopyrimidine nucleoside triphosphate <-> 2 H(+) + formate + triaminopyrimidine triphosphate in the intracellular. formamidopyrimidine nucleoside triphosphate amidohydrolase (EC 3.5.4.16), encoded by GNIT_3072.
- 3 H2O + 7,8-dihydroneopterin 3'-triphosphate(4-) <-> 2 H(+) + 3 phosphate + 7,8-dihydroneopterin in the intracellular. 2-Amino-4-hydroxy-6-(erythro-1,2,3-trihydroxypropyl) dihydropteridine triphosphate phosphohydrolase (alkaline optimum) (EC 3.1.3.1), encoded by GNIT_0994 or GNIT_1467 or GNIT_1468 or GNIT_2651 or GNIT_3603.
- H(+) + 6-carboxy-5,6,7,8-tetrahydropterin <-> NH4(+) + 7-carboxy-7-deazaguanine in the intracellular. 6-carboxy-5,6,7,8-tetrahydropterin ammonia-lyase (EC 4.3.99.3), encoded by GNIT_2237.
- H(+) + H2O + 7-cyano-7-deazaguanine + ADP + phosphate <-> NH4(+) + ATP + 7-carboxy-7-deazaguanine in the intracellular. 7-carboxy-7-carbaguanine:ammonia ligase (ADP-forming) (EC 6.3.4.20), encoded by GNIT_2238.

Genes: GNIT_2924, GNIT_3073, MetaCyc_GJU2_2924_MONOMER, GNIT_1953, MetaCyc_GJU2_1953_MONOMER, GNIT_1734, MetaCyc_GJU2_1734_MONOMER, GNIT_1445, MetaCyc_GJU2_1445_MONOMER, GNIT_2070, MetaCyc_GJU2_2070_MONOMER, GNIT_0520, GNIT_2818, MetaCyc_GJU2_520_MONOMER, MetaCyc_GJU2_2818_MONOMER, GNIT_2819, MetaCyc_GJU2_2819_MONOMER, GNIT_3072, GNIT_0994, GNIT_1467, GNIT_1468, GNIT_2651, GNIT_3603, GNIT_0264, GNIT_0381, GNIT_3326, GNIT_0265, GNIT_1928, GNIT_2237, GNIT_2238, GNIT_2474, MetaCyc_GJU2_2474_MONOMER